One subsystem of Path2Models BMID000000142624, a genome-scale metabolic model of Corynebacterium callunae DSM 20147: 2 reactions and 1 gene.
The model assigns no subsystems; reactions are grouped by the KEGG pathway of their KEGG reaction, so a group may be only a fragment of its pathway. Arrows are two-way because the pipeline did not curate directions.

1. retinol:NAD+ oxidoreductase, EC 1.1.1.1, 1.1.1.105
   H(+) + NADH(2-) + retinal ⇌ all-trans-retinol + NAD(+)  (intracellular)
   Genes: H924_11795

2. retinol: NADP+ oxidoreductase, EC 1.1.1.-, 1.1.1.105, 1.1.1.300
   H(+) + retinal + NADPH ⇌ all-trans-retinol + NADP(+)  (intracellular)
   Genes: H924_11795

Subsystem: Retinol metabolism